Fatty acid biosynthesis in Staphylococcus warneri (strain SG1)
Subsystem of Path2Models BMID000000142563, a genome-scale metabolic model of Staphylococcus warneri (strain SG1). It holds 42 reactions and 14 genes.
The model assigns no subsystems; reactions are grouped by the KEGG pathway of their KEGG reaction, so a group may be only a fragment of its pathway. Arrows are two-way because the pipeline did not curate directions.

reaction | equation | compartment | EC | gene rule | PMID
MNXR1835_i: Hexadecanoyl-[acyl-carrier protein]:malonyl-CoA C-acyltransferase(decarboxylating, oxoacyl- and enoyl-reducing) | H(+) + NADH(2-) + trans-Hexadec-2-enoyl-[acp] <-> NAD(+) + palmitoyl-[acyl-carrier protein] | intracellular | 1.3.1.9, 2.3.1.86 | A284_00185 or A284_08720 | -
MNXR36453_i: R07762 | CO(2) + 3-Oxostearoyl-[acp] + holo-[acyl-carrier protein] <-> carboxyacetyl-[acyl-carrier protein] + palmitoyl-[acyl-carrier protein] | intracellular | 2.3.1.179, 2.3.1.199, 2.3.1.41 | A284_08830 | -
MNXR1836_i: Hexadecanoyl-[acyl-carrier protein:malonyl-CoA C-acyltransferase(decarboxylating, oxoacyl- and enoyl-reducing and thioester-hydrolysing) | H(+) + trans-Hexadec-2-enoyl-[acp] + NADPH <-> NADP(+) + palmitoyl-[acyl-carrier protein] | intracellular | 1.3.1.10, 2.3.1.85 | A284_00185 or A284_08720 | -
MNXR192_i: R07763 | H(+) + 3-Oxostearoyl-[acp] + NADPH <-> 3-Hydroxyoctadecanoyl-[acp] + NADP(+) | intracellular | 1.1.1.100 | A284_07220 or A284_07460 | -
MNXR148_i: R07764 | H2O + (2E)-Octadecenoyl-[acp] <-> 3-Hydroxyoctadecanoyl-[acp] | intracellular | 4.2.1.134 | A284_03970 | -
MNXR190_i: (3R)-3-Hydroxypalmitoyl-[acyl-carrier-protein]:NADP+ oxidoreductase | H(+) + 3-oxopalmitoyl-[acyl-carrier protein] + NADPH <-> (3R)-3-Hydroxypalmitoyl-[acyl-carrier protein] + NADP(+) | intracellular | 1.1.1.100, 2.3.1.85, 2.3.1.86 | A284_07220 or A284_07460 | -
MNXR146_i: (3R)-3-Hydroxypalmitoyl-[acyl-carrier-protein] hydro-lyase | H2O + trans-Hexadec-2-enoyl-[acp] <-> (3R)-3-Hydroxypalmitoyl-[acyl-carrier protein] | intracellular | 2.3.1.85, 2.3.1.86, 4.2.1.59, 4.2.1.61 | A284_03970 | -
MNXR188_i: (3R)-3-Hydroxytetradecanoyl-[acyl-carrier-protein]:NADP+ oxidoreductase | H(+) + 3-Oxotetradecanoyl-[acp] + NADPH <-> (3R)-3-Hydroxytetradecanoyl-[acyl-carrier protein] + NADP(+) | intracellular | 1.1.1.100, 2.3.1.85, 2.3.1.86 | A284_07220 or A284_07460 | -
MNXR144_i: (3R)-3-Hydroxypalmitoyl-[acyl-carrier-protein] hydro-lyase | H2O + trans-Tetradec-2-enoyl-[acp] <-> (3R)-3-Hydroxytetradecanoyl-[acyl-carrier protein] | intracellular | 2.3.1.85, 2.3.1.86, 4.2.1.59, 4.2.1.61 | A284_03970 | -
MNXR186_i: (3R)-3-Hydroxydodecanoyl-[acyl-carrier-protein]:NADP+ oxidoreductase | H(+) + 3-Oxododecanoyl-[acp] + NADPH <-> (R)-3-Hydroxydodecanoyl-[acp] + NADP(+) | intracellular | 1.1.1.100, 2.3.1.85, 2.3.1.86 | A284_07220 or A284_07460 | -
MNXR142_i: (3R)-3-Hydroxybutanoyl-[acyl-carrier-protein] hydro-lyase | H2O + trans-Dodec-2-enoyl-[acp] <-> (R)-3-Hydroxydodecanoyl-[acp] | intracellular | 2.3.1.85, 2.3.1.86, 4.2.1.58, 4.2.1.59, 4.2.1.60, 4.2.1.61 | A284_03970 | -
MNXR185_i: (3R)-3-Hydroxydecanoyl-[acyl-carrier-protein]:NADP+ oxidoreductase | H(+) + 3-Oxodecanoyl-[acp] + NADPH <-> (3R)-3-Hydroxydecanoyl-[acyl-carrier protein] + NADP(+) | intracellular | 1.1.1.100, 2.3.1.85, 2.3.1.86 | A284_07220 or A284_07460 | -
MNXR141_i: (3R)-3-Hydroxybutanoyl-[acyl-carrier-protein] hydro-lyase | H2O + trans-Dec-2-enoyl-[acp] <-> (3R)-3-Hydroxydecanoyl-[acyl-carrier protein] | intracellular | 2.3.1.85, 2.3.1.86, 4.2.1.58, 4.2.1.59, 4.2.1.60, 4.2.1.61 | A284_03970 | -
MNXR196_i: (3R)-3-Hydroxyoctanoyl-[acyl-carrier-protein]:NADP+ oxidoreductase | H(+) + 3-Oxooctanoyl-[acp] + NADPH <-> (3R)-3-Hydroxyoctanoyl-[acyl-carrier protein] + NADP(+) | intracellular | 1.1.1.100, 2.3.1.85, 2.3.1.86 | A284_07220 or A284_07460 | -
MNXR152_i: (3R)-3-Hydroxybutanoyl-[acyl-carrier-protein] hydro-lyase | H2O + trans-Oct-2-enoyl-[acp] <-> (3R)-3-Hydroxyoctanoyl-[acyl-carrier protein] | intracellular | 2.3.1.85, 2.3.1.86, 4.2.1.58, 4.2.1.59, 4.2.1.61 | A284_03970 | -
MNXR195_i: (3R)-3-Hydroxyhexanoyl-[acyl-carrier-protein]:NADP+ oxidoreductase | H(+) + 3-Oxohexanoyl-[acp] + NADPH <-> (R)-3-Hydroxyhexanoyl-[acp] + NADP(+) | intracellular | 1.1.1.100, 2.3.1.85, 2.3.1.86 | A284_07220 or A284_07460 | -
MNXR151_i: (3R)-3-Hydroxybutanoyl-[acyl-carrier-protein] hydro-lyase | H2O + trans-Hex-2-enoyl-[acp] <-> (R)-3-Hydroxyhexanoyl-[acp] | intracellular | 2.3.1.85, 2.3.1.86, 4.2.1.58, 4.2.1.59 | A284_03970 | -
MNXR15709_i: (3R)-3-Hydroxybutanoyl-[acyl-carrier protein]:NADP+ oxidoreductase | H(+) + acetoacetyl-[acyl-carrier protein] + NADPH <-> NADP(+) + (3R)-3-Hydroxybutanoyl-[acyl-carrier protein] | intracellular | 1.1.1.100, 2.3.1.85, 2.3.1.86 | A284_07220 or A284_07460 | -
MNXR7646_i: (3R)-3-Hydroxybutanoyl-[acyl-carrier-protein] hydro-lyase | H2O + But-2-enoyl-[acyl-carrier protein] <-> (3R)-3-Hydroxybutanoyl-[acyl-carrier protein] | intracellular | 4.2.1.58, 4.2.1.59 | A284_03970 | -
MNXR1832_i: Tetradecanoyl-[acyl-carrier protein]:malonyl-CoA C-acyltransferase(decarboxylating, oxoacyl- and enoyl-reducing and thioester-hydrolysing) | H(+) + trans-Tetradec-2-enoyl-[acp] + NADPH <-> NADP(+) + myristoyl-[acyl-carrier protein] | intracellular | 1.3.1.10, 2.3.1.85 | A284_00185 or A284_08720 | -
MNXR1831_i: Tetradecanoyl-[acyl-carrier protein]:malonyl-CoA C-acyltransferase(decarboxylating, oxoacyl- and enoyl-reducing) | H(+) + NADH(2-) + trans-Tetradec-2-enoyl-[acp] <-> myristoyl-[acyl-carrier protein] + NAD(+) | intracellular | 1.3.1.9, 2.3.1.86 | A284_00185 or A284_08720 | -
MNXR36129_i: Tetradecanoyl-[acyl-carrier protein]:malonyl-[acyl-carrier-protein] C-acyltransferase (decarboxylating) | CO(2) + 3-oxopalmitoyl-[acyl-carrier protein] + holo-[acyl-carrier protein] <-> carboxyacetyl-[acyl-carrier protein] + myristoyl-[acyl-carrier protein] | intracellular | 2.3.1.179, 2.3.1.180, 2.3.1.41, 2.3.1.85, 2.3.1.86 | A284_08830 | -
MNXR36022_i: Acyl-[acyl-carrier-protein]:malonyl-[acyl-carrier-protein] C-acyltransferase (decarboxylating) | acetyl-[acyl-carrier protein] + carboxyacetyl-[acyl-carrier protein] <-> acetoacetyl-[acyl-carrier protein] + CO(2) + holo-[acyl-carrier protein] | intracellular | 2.3.1.179, 2.3.1.180, 2.3.1.41, 2.3.1.85, 2.3.1.86 | A284_08835 or A284_08830 | -
MNXR35617_i: acetyl-CoA:[acyl-carrier-protein] S-acetyltransferase | CoA + acetyl-[acyl-carrier protein] <-> acetyl-CoA(4-) + holo-[acyl-carrier protein] | intracellular | 2.3.1.179, 2.3.1.180, 2.3.1.38, 2.3.1.41, 2.3.1.85, 2.3.1.86 | A284_08835 | -
MNXR54913_i: dodecanoyl-[acyl-carrier-protein]:malonyl-[acyl-carrier-protein] C-acyltransferase (decarboxylating) | CO(2) + 3-Oxotetradecanoyl-[acp] + holo-[acyl-carrier protein] <-> carboxyacetyl-[acyl-carrier protein] + a dodecanoyl-[acp] | intracellular | 2.3.1.179, 2.3.1.180, 2.3.1.41, 2.3.1.85, 2.3.1.86 | A284_08830 | -
MNXR55308_i: Dodecanoyl-[acyl-carrier protein]:malonyl-CoA C-acyltransferase(decarboxylating, oxoacyl- and enoyl-reducing) | H(+) + NADH(2-) + trans-Dodec-2-enoyl-[acp] <-> a dodecanoyl-[acp] + NAD(+) | intracellular | 1.3.1.9, 2.3.1.86 | A284_00185 or A284_08720 | -
MNXR55309_i: Dodecanoyl-[acyl-carrier protein]: malonyl-CoA C-acyltransferase(decarboxylating, oxoacyl- and enoyl-reducing and thioester-hydrolysing) | H(+) + trans-Dodec-2-enoyl-[acp] + NADPH <-> NADP(+) + a dodecanoyl-[acp] | intracellular | 1.3.1.10, 2.3.1.85 | A284_00185 or A284_08720 | -
MNXR1826_i: Decanoyl-[acyl-carrier protein]:malonyl-CoA C-acyltransferase(decarboxylating, oxoacyl- and enoyl-reducing and thioester-hydrolysing) | H(+) + trans-Dec-2-enoyl-[acp] + NADPH <-> decanoyl-[acyl-carrier protein] + NADP(+) | intracellular | 1.3.1.10, 2.3.1.85 | A284_00185 or A284_08720 | -
MNXR1825_i: Decanoyl-[acyl-carrier protein]:malonyl-CoA C-acyltransferase(decarboxylating, oxoacyl- and enoyl-reducing) | H(+) + NADH(2-) + trans-Dec-2-enoyl-[acp] <-> decanoyl-[acyl-carrier protein] + NAD(+) | intracellular | 1.3.1.9, 2.3.1.86 | A284_00185 or A284_08720 | -
MNXR36128_i: Decanoyl-[acyl-carrier protein]:malonyl-[acyl-carrier-protein] C-acyltransferase (decarboxylating) | CO(2) + 3-Oxododecanoyl-[acp] + holo-[acyl-carrier protein] <-> decanoyl-[acyl-carrier protein] + carboxyacetyl-[acyl-carrier protein] | intracellular | 2.3.1.179, 2.3.1.180, 2.3.1.41, 2.3.1.85, 2.3.1.86 | A284_08830 | -
MNXR36127_i: Octanoyl-[acyl-carrier protein]:malonyl-[acyl-carrier-protein] C-acyltransferase (decarboxylating) | CO(2) + 3-Oxodecanoyl-[acp] + holo-[acyl-carrier protein] <-> carboxyacetyl-[acyl-carrier protein] + octanoyl-[acyl-carrier protein] | intracellular | 2.3.1.179, 2.3.1.180, 2.3.1.41, 2.3.1.85, 2.3.1.86 | A284_08830 | -
MNXR36126_i: hexanoyl-[acyl-carrier protein]:malonyl-[acyl-carrier-protein] C-acyltransferase (decarboxylating) | CO(2) + 3-Oxooctanoyl-[acp] + holo-[acyl-carrier protein] <-> carboxyacetyl-[acyl-carrier protein] + Hexanoyl-[acp] | intracellular | 2.3.1.179, 2.3.1.180, 2.3.1.41, 2.3.1.85, 2.3.1.86 | A284_08830 | -
MNXR1845_i: Hexanoyl-[acyl-carrier protein]:malonyl-CoA C-acyltransferase(decarboxylating, oxoacyl- and enoyl-reducing) | H(+) + NADH(2-) + trans-Hex-2-enoyl-[acp] <-> Hexanoyl-[acp] + NAD(+) | intracellular | 1.3.1.9, 2.3.1.86 | A284_00185 or A284_08720 | -
MNXR1846_i: Hexanoyl-[acyl-carrier protein]:oxoacyl- and enoyl-reducing and thioester-hydrolysing) | H(+) + trans-Hex-2-enoyl-[acp] + NADPH <-> Hexanoyl-[acp] + NADP(+) | intracellular | 1.3.1.10, 2.3.1.85 | A284_00185 or A284_08720 | -
MNXR1848_i: Octanoyl-[acyl-carrier protein]:malonyl-CoA C-acyltransferase(decarboxylating, oxoacyl- and enoyl-reducing and thioester-hydrolysing) | H(+) + trans-Oct-2-enoyl-[acp] + NADPH <-> NADP(+) + octanoyl-[acyl-carrier protein] | intracellular | 1.3.1.10, 2.3.1.85 | A284_00185 or A284_08720 | -
MNXR1844_i: Butyryl-[acyl-carrier protein]:malonyl-CoA C-acyltransferase(decarboxylating, oxoacyl- and enoyl-reducing and thioester-hydrolysing) | H(+) + But-2-enoyl-[acyl-carrier protein] + NADPH <-> Butyryl-[acp] + NADP(+) | intracellular | 1.3.1.10 | A284_00185 or A284_08720 | -
MNXR1843_i: Butyryl-[acyl-carrier protein]:malonyl-CoA C-acyltransferase(decarboxylating, oxoacyl- and enoyl-reducing) | H(+) + NADH(2-) + But-2-enoyl-[acyl-carrier protein] <-> Butyryl-[acp] + NAD(+) | intracellular | 1.3.1.9, 2.3.1.86 | A284_00185 or A284_08720 | -
MNXR36125_i: butyryl-[acyl-carrier protein]:malonyl-[acyl-carrier-protein] C-acyltransferase (decarboxylating) | CO(2) + 3-Oxohexanoyl-[acp] + holo-[acyl-carrier protein] <-> carboxyacetyl-[acyl-carrier protein] + Butyryl-[acp] | intracellular | 2.3.1.179, 2.3.1.180, 2.3.1.41, 2.3.1.85, 2.3.1.86 | A284_08830 | -
MNXR35619_i: Malonyl-CoA:[acyl-carrier-protein] S-malonyltransferase | CoA + carboxyacetyl-[acyl-carrier protein] <-> malonyl-CoA(5-) + holo-[acyl-carrier protein] | intracellular | 2.3.1.0, 2.3.1.39, 2.3.1.85, 2.3.1.86 | A284_07465 | -
MNXR358_i: Acetyl-CoA:carbon-dioxide ligase (ADP-forming) | H(+) + malonyl-CoA(5-) + ADP + phosphate <-> acetyl-CoA(4-) + ATP + bicarbonate | intracellular | 6.4.1.2 | A284_05290 or A284_05295 or A284_05705 or A284_05710 or A284_06095 or A284_06100 | -
MNXR1847_i: Octanoyl-[acyl-carrier protein]:malonyl-CoA C-acyltransferase(decarboxylating, oxoacyl- and enoyl-reducing) | H(+) + NADH(2-) + trans-Oct-2-enoyl-[acp] <-> NAD(+) + octanoyl-[acyl-carrier protein] | intracellular | 1.3.1.9, 2.3.1.86 | A284_00185 or A284_08720 | -
MNXR1839_i: R07765 | H(+) + NADH(2-) + (2E)-Octadecenoyl-[acp] <-> Octadecanoyl-[acyl-carrier protein] + NAD(+) | intracellular | 1.3.1.93 | A284_08720 or A284_00185 | -

Genes: A284_00185, A284_08720, A284_03970, A284_08830, A284_07220, A284_07460, A284_08835, A284_07465, A284_05290, A284_05295, A284_05705, A284_05710, A284_06095, A284_06100